Carbapenem biosynthesis - Propionibacterium freudenreichii subsp. freudenreichii DSM 20271
KEGG pathway pfre00332
Organism: Propionibacterium freudenreichii subsp. freudenreichii DSM 20271 (Prokaryotes > Bacteria > Actinomycetota > Propionibacterium)
Derived from the reference map by orthology, which does not show that the pathway is active here.
Class: Metabolism > Biosynthesis of other secondary metabolites

Carbapenems are broad-spectrum beta-lactam antibiotics, which are often considered as the antibiotics of last resort. A naturally occurring carbapenem, thienamycin, was first discovered in Streptomyces cattleya. This diagram shows how a simple carbapenem, carbapenem-3-carboxylate, is synthesized from malonyl-CoA and pyrroline-5-carboxylate. For structurally complex carbapenems, such as thienamycin, olivanic acid, epi-thienamycin and carbapenems of the OA-6129 group, uncertainty remains about the mechanism and timing for the inversion of the C-5 carbapenam bridgehead, the desaturation of the C-2/C-3 bond and the attachment of the C-2 and C-6 side chains.

Reactions
  L-Glutamate => L-Glutamyl 5-phosphate. ATP + L-Glutamate <=> ADP + L-Glutamyl 5-phosphate (R00239, EC 2.7.2.11). Catalysed by glutamate 5-kinase: RM25_0808.
  L-Glutamyl 5-phosphate => L-Glutamate 5-semialdehyde. L-Glutamate 5-semialdehyde + Orthophosphate + NADP+ <=> L-Glutamyl 5-phosphate + NADPH + H+ (R03313, EC 1.2.1.41). Catalysed by glutamate-5-semialdehyde dehydrogenase: RM25_0810.
